Cysteine and methionine metabolism in Saccharomyces cerevisiae S288C
Subsystem of Model Exported from COBRA Toolbox (hongzhonglu/yeast_GEM_multi_omics_analysis), a genome-scale metabolic model of Saccharomyces cerevisiae S288C. It holds 18 reactions and 19 genes.

1. 5'-methylthioadenosine phosphorylase (r_0075)
   5'-S-methyl-5'-thioadenosine + phosphate → adenine + S-methyl-5-thio-alpha-D-ribose 1-phosphate  (cytoplasm)
   Genes: MEU1 [YLR017W]

2. 5-methylthioribose-1-phosphate isomerase (r_0087)
   S-methyl-5-thio-alpha-D-ribose 1-phosphate ⇌ S-methyl-5-thio-D-ribulose 1-phosphate  (cytoplasm)
   Genes: MRI1 [YPR118W]

3. 5-methylthio-5-deoxy-D-ribulose 1-phosphate dehydratase (r_0086)
   S-methyl-5-thio-D-ribulose 1-phosphate → 5-(methylsulfanyl)-2,3-dioxopentyl phosphate + H2O  (cytoplasm)
   Genes: MDE1 [YJR024C]
   Note: MetaNetX ID curated (PR #220)

4. 2,3-diketo-5-methylthio-1-phosphopentane degradation reaction (r_0013)
   5-(methylsulfanyl)-2,3-dioxopentyl phosphate + 3 H2O → 4-methylthio-2-oxobutanoate + formate + 6 H+ + phosphate  (cytoplasm)
   Genes: UTR4 [YEL038W] and ADI1 [YMR009W]

5. 2-keto-4-methylthiobutyrate transamination (r_0026)
   4-methylthio-2-oxobutanoate + L-glutamate → 2-oxoglutarate + L-methionine  (cytoplasm)
   Genes: BAT1 [YHR208W] or BAT2 [YJR148W] or ARO8 [YGL202W] or ARO9 [YHR137W]

6. 2-aminobutanoate:2-oxoglutarate aminotransferase (r_4355)
   2-oxobutanoate + L-glutamate ⇌ 2-oxoglutarate + 2-aminobutanoate  (cytoplasm)
   Note: added after the Biolog update (PR #149); 2-aminobutanoate_N Source

7. methionine adenosyltransferase (r_0726)
   ATP + H2O + L-methionine → diphosphate + phosphate + S-adenosyl-L-methionine  (cytoplasm)
   Genes: SAM2 [YDR502C] or SAM1 [YLR180W]

8. L-methionine:oxidized-thioredoxin S-oxidoreductase (r_4202)
   H2O + L-methionine + TRX1 disulphide ⇌ H+ + TRX1 + L-Methionine S-oxide  (cytoplasm)
   Genes: YKL069W
   Note: added after new annotation (PR #142) | model.S(601,3569) curated (PR #222)

9. N-Acyl-Aliphatic-L-Amino Acid Amidohydrolase (r_4397)
   H2O + N(alpha)-acetyl-L-methionine ⇌ acetate + L-methionine  (cytoplasm)
   Note: added after the Biolog update (PR #149); N(alpha)-acetyl-L-methionine_S Source

10. adenosylhomocysteinase (r_0144)
   H2O + S-adenosyl-L-homocysteine → adenosine + L-homocysteine  (cytoplasm)
   Genes: SAH1 [YER043C]

11. methionine synthase (r_0727)
   5-methyltetrahydrofolate + L-homocysteine → L-methionine + THF  (cytoplasm)
   Genes: MET6 [YER091C]
   Note: model.S(601,584) curated (PR #222)

12. 3-Sulfino-L-alanine 4-carboxy-lyase (r_4374)
   H2O + 3-sulfino-L-alanine → H+ + L-alanine + sulphite  (cytoplasm)

13. Amino-Acid N-Acetyltransferase (r_4380)
   CoA + H+ + N-acetyl-L-cysteine ⇌ acetyl-CoA + L-cysteine  (cytoplasm)

14. homoserine O-trans-acetylase (r_0549)
   acetyl-CoA + L-homoserine → CoA + O-acetyl-L-homoserine  (cytoplasm)
   Genes: MET2 [YNL277W]

15. O-acetylhomoserine (thiol)-lyase (r_0813)
   hydrogen sulfide + O-acetyl-L-homoserine → acetate + L-homocysteine  (cytoplasm)
   Genes: MET17 [YLR303W]
   Note: model.S(601,655) curated (PR #222)

16. O-succinylhomoserine lyase (L-cysteine) (r_0815)
   L-cysteine + O-succinyl-L-homoserine ⇌ H+ + L-cystathionine + succinate  (cytoplasm)
   Genes: HSU1 [YLL058W] or YML082W or CYS3 [YAL012W]

17. cystathionine g-lyase (r_0310)
   H2O + L-cystathionine → 2-oxobutanoate + ammonium + L-cysteine  (cytoplasm)
   Genes: CYS3 [YAL012W]

18. L-cysteate bisulfite-lyase (deaminating) (r_4411)
   H2O + L-cysteate → ammonium + H+ + pyruvate + sulphite  (cytoplasm)

Genes: UTR4, ADI1, BAT1, BAT2, ARO8, ARO9, MEU1, MDE1, MRI1, SAH1, CYS3, MET2, SAM2, SAM1, MET6, MET17, HSU1, YML082W, YKL069W